# Phosphatidylethanolamine Biosynthesis PE(18:3(6Z,9Z,12Z)/20:0) (SMP0071772, PW072788)

Organism: Arabidopsis thaliana
Category: Metabolite Pathway / Metabolic

## Description
Phosphatidylethanolamines (PE) are a class of phospholipids that incorporate a phosphoric acid headgroup into a diacylglycerol backbone. They are the second most abundant phospholipid in eukaryotic cell membranes, and contrary to phosphatidylcholine, it is concentrated with phosphatidylserine in the cell membrane's inner leaflet. In Arabidopsis thaliana, there exist two phosphatidylethanolamine biosynthesis pathways. The first pathway consists of mainly enzymes localized to either the cytosol or the cell membrane. Cell membrane-localized enzymes in this pathway are not drawn as such for clarity. Instead, they are indicated with a dark green colour and appear to be free floating in the cytosol. This first pathway begins with serine decarboxylase catalyzing the biosynthesis of ethanolamine from serine. It requires pyridoxal 5'-phosphate as a cofactor. Next, choline/ethanolamine kinase, localized to the cell membrane, catalyzes the conversion of ethanolamine to phosphoethanolamine. Then ethanolamine-phosphate cytidylyltransferase, localized to the mitochondria outer membrane, catalyzes the conversion of phosphoethanolamine to CDP-ethanolamine. Last, choline/ethanolaminephosphotransferase, localized to the cell membrane, catalyzes phosphatidylethanolamine CDP-ethanolamine, respectively. The second pathway consists of mainly enzymes localized to the endoplasmic reticulum membrane (also depicted in dark green in the image. Beginning in the cytosol, glycerol-3-phosphate dehydrogenase [NAD(+)] catalyzes the interconversion of glycerone phosphate (from glycolysis) and glycerol 3-phosphate. After glycerol 3-phosphate enters the endoplasmic reticulum, glycerol-3-phosphate acyltransferase esterifies the acyl-group from acyl-CoA to the sn-1 position of glycerol-3-phosphate. Third, 1-acyl-sn-glycerol-3-phosphate acyltransferase 2 catalyzes the conversion of lysophosphatidic acid (LPA or 1-acyl-sn-glycerol 3-phosphate) into phosphatidic acid (PA or 1,2-diacyl-sn-glycerol 3-phosphate) by incorporating an acyl moiety at the 2nd position. Fourth, phosphatidate cytidylyltransferase catalyzes the conversion of a 1,2-diacyl-sn-glycerol 3-phosphate into a CDP-diacylglycerol. It requires a magnesium ion as a cofactor. Fifth, CDP-diacylglycerol--serine O-phosphatidyltransferase catalyzes the synthesis of phosphatidylserine from L-serine and a CDP-diacylglycerol. Last, phosphatidylserine decarboxylase catalyzes the formation of phosphatidylethanolamine from phosphatidylserine. It requires pyruvate as a cofactor.

## Reactions
1. Hydrogen Ion + L-Serine => Ethanolamine + Carbon dioxide; catalysed by serine decarboxylase (EMB1075); EC 4.1.1.-
2. Ethanolamine + Adenosine triphosphate => Adenosine diphosphate + Hydrogen Ion + O-Phosphoethanolamine; catalysed by choline/ethanolamine kinase (CK1); EC 2.7.1.82
3. Cytidine triphosphate + O-Phosphoethanolamine => CDP-Ethanolamine + Pyrophosphate; catalysed by ethanolamine-phosphate cytidylyltransferase (PECT1); EC 2.7.7.14
4. NADH + Dihydroxyacetone phosphate + Hydrogen Ion <=> NAD + Glycerol 3-phosphate; catalysed by glycerol-3-phosphate dehydrogenase [NAD(+)] (GPDHC1); EC 1.1.1.8
5. Transport: Glycerol 3-phosphate [Cytosol] => Glycerol 3-phosphate [Endoplasmic Reticulum]
6. gamma-Linolenoyl-CoA + Glycerol 3-phosphate => Coenzyme A + LPA(18:3(6Z,9Z,12Z)/0:0); catalysed by glycerol-3-phosphate acyltransferase 1 (GPAT1)
7. Eicosanoyl-CoA + LPA(18:3(6Z,9Z,12Z)/0:0) => Coenzyme A + PA(18:3(6Z,9Z,12Z)/20:0); catalysed by 1-acyl-sn-glycerol-3-phosphate acyltransferase 2 (LPAT2)
8. Cytidine triphosphate + PA(18:3(6Z,9Z,12Z)/20:0) => CDP-DG(18:3(6Z,9Z,12Z)/20:0) + Pyrophosphate; catalysed by phosphatidate cytidylyltransferase 1 (CDS1)
9. CDP-DG(18:3(6Z,9Z,12Z)/20:0) + L-Serine => Cytidine monophosphate + PS(18:3(6Z,9Z,12Z)/20:0); catalysed by CDP-diacylglycerol--serine O-phosphatidyltransferase (PSS1)
10. PS(18:3(6Z,9Z,12Z)/20:0) => PE(18:3(6Z,9Z,12Z)/20:0) + Carbon dioxide; catalysed by phosphatidylserine decarboxylase proenzyme 3 (PSD3)
11. Transport: PE(18:3(6Z,9Z,12Z)/20:0) [Endoplasmic Reticulum] => PE(18:3(6Z,9Z,12Z)/20:0) [Cytosol]
12. Water + PE(18:3(6Z,9Z,12Z)/20:0) => Ethanolamine + PA(18:3(6Z,9Z,12Z)/20:0); catalysed by phospholipase D alpha (PLDALPHA1)
13. Water + PE(18:3(6Z,9Z,12Z)/20:0) => DG(18:3(6Z,9Z,12Z)/20:0/0:0) + O-Phosphoethanolamine; catalysed by non-specific phospholipase C4 (NPC4)
14. DG(18:3(6Z,9Z,12Z)/20:0/0:0) + CDP-Ethanolamine => Cytidine monophosphate + PE(18:3(6Z,9Z,12Z)/20:0); catalysed by choline/ethanolaminephosphotransferase 1 (AAPT1)

## Linked pathways
Phosphatidylcholine Biosynthesis via O-Phosphoethanolamine; Glycolysis via Dihydroxyacetone phosphate

## Proteins
choline/ethanolamine kinase (CK1, Q9M9H6); serine decarboxylase (EMB1075, Q9MA74); phospholipase D alpha (PLDALPHA1, Q38882); phosphatidylserine decarboxylase proenzyme 3 (PSD3, A4GNA8); non-specific phospholipase C4 (NPC4, Q9SRQ7); choline/ethanolaminephosphotransferase 1 (AAPT1, O82567); ethanolamine-phosphate cytidylyltransferase (PECT1, Q9ZVI9); CDP-diacylglycerol--serine O-phosphatidyltransferase (PSS1, F4HXY7); 1-acyl-sn-glycerol-3-phosphate acyltransferase 2 (LPAT2, Q8LG50); phosphatidate cytidylyltransferase 1 (CDS1, O04928); glycerol-3-phosphate dehydrogenase [NAD(+)] (GPDHC1, O22216); glycerol-3-phosphate acyltransferase 1 (GPAT1, Q9SHJ5)

## Metabolites
Adenosine diphosphate; Adenosine triphosphate; CDP-DG(18:3(6Z,9Z,12Z)/20:0); CDP-Ethanolamine; Carbon dioxide; Coenzyme A; Cytidine monophosphate; Cytidine triphosphate; DG(18:3(6Z,9Z,12Z)/20:0/0:0); Dihydroxyacetone phosphate; Eicosanoyl-CoA; Ethanolamine; Glycerol 3-phosphate; Hydrogen Ion; L-Serine; LPA(18:3(6Z,9Z,12Z)/0:0); NAD; NADH; O-Phosphoethanolamine; PA(18:3(6Z,9Z,12Z)/20:0); PE(18:3(6Z,9Z,12Z)/20:0); PS(18:3(6Z,9Z,12Z)/20:0); Pyrophosphate; Water; gamma-Linolenoyl-CoA

## References
PMID 21554450, PMID 15772283, PMID 22791820, PMID 23995083, PMID 15147879, PMID 11130712, PMID 27862469, PMID 14593172